Glycolysis / Gluconeogenesis in Eggerthella lenta
Subsystem of 84112.3 (emmamglass/PATHGENN), a genome-scale metabolic model of Eggerthella lenta. It holds 22 reactions and 38 genes.
The model file names no subsystems; reactions are grouped by the subsystem or pathway that their identifiers have in BiGG, VMH, KEGG or MetaCyc, so a group may be only a fragment of its pathway.
Gene identifiers with a prefix, such as ele:Elen_1778, appear to be sequence matches in KEGG and can belong to other species.

reaction | equation | compartment | EC | gene rule | PMID
rxn38257_c: 3-PGK | 3-Phosphoglycerate + ATP <=> 1,3-Bisphospho-D-glycerate + ADP | cytosol | 2.7.2.3 | ele:Elen_1778 or dsd:GD606_04755 | -
rxn38113_c: 3-phosphoglyceraldehyde dehydrogenase | NAD + Phosphate + Glyceraldehyde3-phosphate <=> NADH + H+ + 1,3-Bisphospho-D-glycerate | cytosol | 1.2.1.12, 1.2.1.59 | ele:Elen_1779 | -
rxn38034_c: ALCOHOL-DEHYDROG-RXN | Ethanol + NAD <=> NADH + H+ + Acetaldehyde | cytosol | 1.1.1.1, 1.1.1.71 | ele:Elen_2478 | -
rxn31362_c: Aldehyde Dehydrogenase, Putative (Aldh) | Acetaldehyde + H2O + NAD <=> NADH + Acetate + 2 H+ | cytosol | 1.2.1.3, 1.2.1.5 | ele:Elen_1838 or ele:Elen_2479 | -
rxn30338_c: Acetyl-Coa Synthetase | ATP + CoA + Acetate => PPi + AMP + Acetyl-CoA + H+ | cytosol | 6.2.1.1 | rch:RUM_09930 or ele:Elen_1708 or ele:Elen_1701 or ele:Elen_0706 | -
rxn35453_c: pyruvate synthase | CoA + Pyruvate + 2 Oxidizedferredoxin <=> CO2 + Acetyl-CoA + H+ + 2 Reducedferredoxin | cytosol | 1.2.7.-, 1.2.7.1 | dly:Dehly_0331 or barb:AOA66_1457 or euc:EC1_01630 or sazo:D1868_06305 or ele:Elen_0417 or ele:Elen_1704 or ele:Elen_0418 or ele:Elen_0416 or ele:Elen_2143 or ele:Elen_1705 or tmm:Tmari_1767 | -
rxn35234_c: 2-Phospho-D-glycerate 2,3-phosphomutase | 3-Phosphoglycerate <=> 2-Phospho-D-glycerate | cytosol | 5.4.2.1, 5.4.2.11, 5.4.2.12 | ele:Elen_1776 or acto:C3V41_02570 | -
rxn37953_c: 14-3-2-protein | 2-Phospho-D-glycerate <=> H2O + Phosphoenolpyruvate | cytosol | 4.2.1.11 | ele:Elen_2794 | -
rxn35242_c: ATP:pyruvate 2-O-phosphotransferase | ADP + Phosphoenolpyruvate + H+ <=> ATP + Pyruvate | cytosol | 2.7.1.40 | ele:Elen_1115 | -
rxn34240_c: (S)-Lactate:NAD+ oxidoreductase | NAD + L-Lactate <=> NADH + Pyruvate + H+ | cytosol | 1.1.1.27 | ele:Elen_2253 | -
rxn31361_c: pyruvate dehydrogenase E1 component alpha subunit | Pyruvate + TPP + H+ => CO2 + 2-Hydroxyethyl-ThPP | cytosol | 1.2.4.1, 2.2.1.6, 4.1.1.1 | ele:Elen_1876 or ele:Elen_1877 | -
rxn33867_c: Phosphoglucomutase | Glucose-1-phosphate <=> D-glucose-6-phosphate | cytosol | 5.4.2.2, 5.4.2.5 | glo:Glov_1605 or salx:SALLE_v1c03860 | -
rxn34220_c: Glucose-6-Phosphate Isomerase | D-glucose-6-phosphate <=> beta-D-Glucose 6-phosphate | cytosol | 5.1.3.15, 5.3.1.9 | ele:Elen_0139 | -
rxn33404_c: Glucokinase | beta-D-Glucose + ATP <=> beta-D-Glucose 6-phosphate + ADP + H+ | cytosol | 2.7.1.1, 2.7.1.2 | ele:Elen_2151 | -
rxn33486_c: Glucose-6-Phosphate Isomerase | beta-D-Glucose 6-phosphate <=> D-fructose-6-phosphate | cytosol | 5.3.1.9 | ele:Elen_0139 | -
rxn38359_c: ATP:alpha-D-glucose 6-phosphotransferase | ALPHA-D-GLUCOSE + ATP <=> ADP + H+ + 6-O-phosphonato-alpha-D-glucopyranose | cytosol | 2.7.1.1, 2.7.1.2 | ele:Elen_2151 | -
rxn38399_c: RXN-6182 | 6-O-phosphonato-alpha-D-glucopyranose <=> 6-O-phosphonato-beta-D-fructofuranose | cytosol | 5.3.1.9 | ele:Elen_0139 | -
rxn30665_c: D-fructose 1,6-diphosphatase | H2O + 1,6-di-O-phosphonato-beta-D-fructofuranose <=> 6-O-phosphonato-beta-D-fructofuranose + Phosphate | cytosol | 3.1.3.11 | ele:Elen_1471 | -
rxn38004_c: 6-phosphofructokinase | ATP + 6-O-phosphonato-beta-D-fructofuranose <=> ADP + H+ + 1,6-di-O-phosphonato-beta-D-fructofuranose | cytosol | 2.7.1.11 | ele:Elen_2735 | -
rxn38097_c: 1,6-Diphosphofructose aldolase | 1,6-di-O-phosphonato-beta-D-fructofuranose <=> Glycerone-phosphate + Glyceraldehyde3-phosphate | cytosol | 4.1.2.13 | ele:Elen_1230 or ele:Elen_2983 | -
rxn33035_c: Triosephosphate Isomerase | Glyceraldehyde3-phosphate <=> Glycerone-phosphate | cytosol | 5.3.1.1 | ele:Elen_1777 | -
rxn34185_c: Aldose 1-epimerase | D-Glucose <=> beta-D-Glucose | cytosol | 5.1.3.3 | synp:Syn7502_02178 | -